One subsystem of Arabidopsis_thaliana_SEED_model (dengxiao01/model_contorl), a genome-scale metabolic model of Arabidopsis thaliana: 4 reactions and 7 genes.
The model file names no subsystems; reactions are grouped by the subsystem or pathway that their identifiers have in BiGG, VMH, KEGG or MetaCyc, so a group may be only a fragment of its pathway.

1. 2-keto-isovalerate dehydrogenase (lipoamide), EC 1.2.4.4
   CO2 + BCAA-dehydrogenase-2MP-DH-lipoyl => H+ + 3-Methyl-2-oxobutanoate + BCAA-dehydrogenase-lipoyl  (stroma_0)
   Genes: AT1G21400 or AT5G09300

2. 2-keto-isovalerate dehydrogenase (lipoamide), EC 1.2.4.4
   CO2 + BCAA-dehydrogenase-2MP-DH-lipoyl => H+ + 3-Methyl-2-oxobutanoate + BCAA-dehydrogenase-lipoyl  (mitochondria_0)
   Genes: (AT1G21400 or AT5G09300) or (BCDH BETA1 or DIN4)

3. RXN-7719, EC 1.8.1.4
   NAD + BCAA-dehydrogenase-DH-lipoyl <=> NADH + H+ + BCAA-dehydrogenase-lipoyl  (mitochondria_0)
   Genes: mtLPD2 or mtLPD1

4. dihydrolipoyl transacylase m0, EC 2.3.1.168
   CoA + BCAA-dehydrogenase-2MP-DH-lipoyl => Isobutyryl-CoA + BCAA-dehydrogenase-DH-lipoyl  (mitochondria_0)
   Genes: BCE2

Genes: AT1G21400, AT5G09300, BCDH BETA1, DIN4, BCE2, mtLPD2, mtLPD1

Subsystem: 2-oxoisovalerate decarboxylation to isobutanoyl-CoA